Butanoate metabolism - Helicobacter pylori UM032
KEGG pathway hpyr00650
Organism: Helicobacter pylori UM032 (Prokaryotes > Bacteria > Campylobacterota > Helicobacter)
The steps and any description are KEGG's general ones. This genome's genes are matched to them by orthology.
Class: Metabolism > Carbohydrate metabolism

Reactions
  Acetyl-CoA <=> Acetoacetyl-CoA. 2 Acetyl-CoA <=> CoA + Acetoacetyl-CoA (R00238, EC 2.3.1.9). Catalysed by acetyl-CoA C-acetyltransferase: K747_07550.
  Acetoacetate <=> Acetoacetyl-CoA. Succinyl-CoA + Acetoacetate <=> Succinate + Acetoacetyl-CoA (R00410, EC 2.8.3.5). Catalysed by 3-oxoacid CoA-transferase subunit A: K747_07555; 3-oxoacid CoA-transferase subunit B: K747_07560.
  Succinate <=> Fumarate. Quinone + Succinate <=> Hydroquinone + Fumarate (R02164, EC 1.3.5.1). Catalysed by succinate dehydrogenase flavoprotein subunit: K747_09610; succinate dehydrogenase iron-sulfur subunit: frdB (K747_09605); succinate dehydrogenase subunit C: K747_09615.
  Pyruvate => Acetyl-CoA. 2 Reduced ferredoxin + Acetyl-CoA + CO2 + 2 H+ <=> 2 Oxidized ferredoxin + Pyruvate + CoA (R01196, EC 1.2.7.1, 1.2.7.11). Catalysed by pyruvate ferredoxin oxidoreductase alpha subunit: K747_05490; pyruvate ferredoxin oxidoreductase beta subunit: K747_05485; pyruvate ferredoxin oxidoreductase delta subunit: porD (K747_05495); pyruvate ferredoxin oxidoreductase gamma subunit: porC (K747_05500); 2-oxoglutarate/2-oxoacid ferredoxin oxidoreductase subunit alpha: K747_07025; 2-oxoglutarate/2-oxoacid ferredoxin oxidoreductase subunit beta: K747_07030.
